bin10.mdl (vicru93/Community-scale-metabolic-modelling-in-AD): Riboflavin metabolism
Organism: an organism or community that the file does not name
8 reactions and 5 genes.
The model file names no subsystems; reactions are grouped by the subsystem or pathway that their identifiers have in BiGG, VMH, KEGG or MetaCyc, so a group may be only a fragment of its pathway.

1. D-ribulose 5-phosphate formate-lyase (L-3,4-dihydroxybutan-2-one 4-phosphate-forming), EC 4.1.99.12
   D-Ribulose5-phosphate → Formate + H+ + 3-4-dihydroxy-2-butanone4-phosphate  (cytosol)
   Genes: g_Roseburia_Cs_.CDS.1836

2. GTP 7,8-8,9-dihydrolase (diphosphate-forming), EC 3.5.4.25
   3 H2O + GTP → PPi + Formate + 3 H+ + 2,5-Diamino-6-(5'-phosphoribosylamino)-4-pyrimidineone  (cytosol)
   Genes: g_Roseburia_Cs_.CDS.1836

3. 2,5-Diamino-6-hydroxy-4-(5-phosphoribosylamino)-pyrimidine 2-aminohydrolase, EC 3.5.4.26
   H2O + H+ + 2,5-Diamino-6-(5'-phosphoribosylamino)-4-pyrimidineone → NH3 + 5-Amino-6--5-phosphoribosylaminouracil  (cytosol)
   Genes: g_Roseburia_Cs_.CDS.1838 and g_Roseburia_Cs_.CDS.2550

4. 5-amino-6-(5-phosphoribitylamino)uracil:NADP+ 1'-oxidoreductase, EC 1.1.1.193
   NADP + 5-Amino-6--5-phosphoribitylaminouracil ⇌ NADPH + H+ + 5-Amino-6--5-phosphoribosylaminouracil  (cytosol)
   Genes: g_Roseburia_Cs_.CDS.1838 and g_Roseburia_Cs_.CDS.2550

5. 6,7-Dimethyl-8-(1-D-ribityl)lumazine:6,7-dimethyl-8-(1-D-ribityl)lumazine 2,3-butanediyltransferase, EC 2.5.1.9
   H+ + 2 6-7-Dimethyl-8--1-D-ribityllumazine → Riboflavin + 4--1-D-Ribitylamino-5-aminouracil  (cytosol)
   Genes: g_Roseburia_Cs_.CDS.1837_mRNA and g_Roseburia_Cs_.CDS.1837

6. ATP:riboflavin 5'-phosphotransferase, EC 2.7.1.26
   ATP + Riboflavin → ADP + FMN + H+  (cytosol)

7. ATP:FMN adenylyltransferase, EC 2.7.7.2
   ATP + FMN → PPi + FAD  (cytosol)

8. 2,5-diamino-6-ribitylamino-4(3H)-pyrimidinone 5'-phosphate deaminase, EC 3.5.4.-
   H2O + H+ + 2,5-diamino-6-ribitylamino-4(3H)-pyrimidinone 5'-phosphate → NH3 + 5-Amino-6--5-phosphoribitylaminouracil  (cytosol)
   Genes: g_Roseburia_Cs_.CDS.1838 and g_Roseburia_Cs_.CDS.2550

Genes: g_Roseburia_Cs_.CDS.1836, g_Roseburia_Cs_.CDS.1837_mRNA, g_Roseburia_Cs_.CDS.1837, g_Roseburia_Cs_.CDS.1838, g_Roseburia_Cs_.CDS.2550